# Citrate cycle (TCA cycle) - Streptococcus suis JS14 (serotype 14)
KEGG pathway sui00020
Organism: Streptococcus suis JS14 (serotype 14) (Prokaryotes > Bacteria > Bacilli > Streptococcus)
Genes are placed on KEGG's reference pathway by orthology. The organism may not use every step.
Class: Metabolism > Carbohydrate metabolism

The citrate cycle (TCA cycle, Krebs cycle) is an important aerobic pathway for the final steps of the oxidation of carbohydrates and fatty acids. The cycle starts with acetyl-CoA, the activated form of acetate, derived from glycolysis and pyruvate oxidation for carbohydrates and from beta oxidation of fatty acids. The two-carbon acetyl group in acetyl-CoA is transferred to the four-carbon compound of oxaloacetate to form the six-carbon compound of citrate. In a series of reactions two carbons in citrate are oxidized to CO2 and the reaction pathway supplies NADH for use in the oxidative phosphorylation and other metabolic processes. The pathway also supplies important precursor metabolites including 2-oxoglutarate. At the end of the cycle the remaining four-carbon part is transformed back to oxaloacetate. According to the genome sequence data, many organisms seem to lack genes for the full cycle, but contain genes for specific segments.

## Citrate cycle, first carbon oxidation, oxaloacetate => 2-oxoglutarate (module M00010, complete in this genome)
(1) Oxaloacetate + Acetyl-CoA <=> Citrate. Citrate + CoA <=> Acetyl-CoA + H2O + Oxaloacetate (R00351, EC 2.3.3.5). Catalysed by 2-methylcitrate synthase: SSUJS14_1169.
(2) Citrate <=> Isocitrate. Citrate <=> cis-Aconitate + H2O (R01325, EC 4.2.1.3). Catalysed by aconitate hydratase A / 2-methylisocitrate dehydratase: SSUJS14_1170. Then: Isocitrate <=> cis-Aconitate + H2O (R01900, EC 4.2.1.3). Catalysed by aconitate hydratase A / 2-methylisocitrate dehydratase: SSUJS14_1170. Alternatively: Citrate <=> Isocitrate (R01324, EC 4.2.1.3). Catalysed by aconitate hydratase A / 2-methylisocitrate dehydratase: SSUJS14_1170.
(3) Isocitrate => 2-Oxoglutarate. Isocitrate + NADP+ <=> Oxalosuccinate + NADPH + H+ (R01899, EC 1.1.1.42). Catalysed by isocitrate dehydrogenase: SSUJS14_1168. Then: Oxalosuccinate <=> 2-Oxoglutarate + CO2 (R00268, EC 1.1.1.42). Catalysed by isocitrate dehydrogenase: SSUJS14_1168. Alternatively: Isocitrate + NADP+ <=> 2-Oxoglutarate + CO2 + NADPH + H+ (R00267, EC 1.1.1.42). Catalysed by isocitrate dehydrogenase: SSUJS14_1168.

## Pyruvate oxidation, pyruvate => acetyl-CoA (module M00307, complete in this genome)
(1) Pyruvate + Thiamin diphosphate => 2-(alpha-Hydroxyethyl)thiamine diphosphate. Pyruvate + Thiamin diphosphate <=> 2-(alpha-Hydroxyethyl)thiamine diphosphate + CO2 (R00014, EC 1.2.4.1). Catalysed by pyruvate dehydrogenase E1 component subunit alpha: SSUJS14_1799; pyruvate dehydrogenase E1 component subunit beta: SSUJS14_1798.
(2) 2-(alpha-Hydroxyethyl)thiamine diphosphate + Enzyme N6-(lipoyl)lysine <=> [Dihydrolipoyllysine-residue acetyltransferase] S-acetyldihydrolipoyllysine + Thiamin diphosphate (R03270, EC 1.2.4.1). Catalysed by pyruvate dehydrogenase E1 component subunit alpha: SSUJS14_1799; pyruvate dehydrogenase E1 component subunit beta: SSUJS14_1798.
(3) [Dihydrolipoyllysine-residue acetyltransferase] S-acetyldihydrolipoyllysine <=> Acetyl-CoA + Enzyme N6-(dihydrolipoyl)lysine. Acetyl-CoA + Enzyme N6-(dihydrolipoyl)lysine <=> CoA + [Dihydrolipoyllysine-residue acetyltransferase] S-acetyldihydrolipoyllysine (R02569, EC 2.3.1.12). Catalysed by pyruvate dehydrogenase E2 component (dihydrolipoyllysine-residue acetyltransferase): SSUJS14_1797.
* Alternative to steps 1-3: Pyruvate => Acetyl-CoA. Pyruvate + CoA + NAD+ <=> Acetyl-CoA + CO2 + NADH + H+ (R00209, EC 1.2.1.104). Catalysed by pyruvate dehydrogenase E1 component subunit alpha: SSUJS14_1799; pyruvate dehydrogenase E1 component subunit beta: SSUJS14_1798; dihydrolipoyl dehydrogenase: SSUJS14_1796; pyruvate dehydrogenase E2 component (dihydrolipoyllysine-residue acetyltransferase): SSUJS14_1797.
(4) Enzyme N6-(dihydrolipoyl)lysine <=> Enzyme N6-(lipoyl)lysine. Enzyme N6-(dihydrolipoyl)lysine + NAD+ <=> Enzyme N6-(lipoyl)lysine + NADH + H+ (R07618, EC 1.8.1.4). Catalysed by dihydrolipoyl dehydrogenase: SSUJS14_1796.

## Modules complete in this genome
* Citrate cycle, first carbon oxidation, oxaloacetate => 2-oxoglutarate (M00010)
* Pyruvate oxidation, pyruvate => acetyl-CoA (M00307)
